Valine, leucine and isoleucine degradation in Lactiplantibacillus plantarum
Subsystem of Lactobacillus plantarum strain JBE245 (Tjmoutinho/Lactobacillus), a genome-scale metabolic model of Lactiplantibacillus plantarum. It holds 3 reactions and 1 gene.
The model file names no subsystems; reactions are grouped by the subsystem or pathway that their identifiers have in BiGG, VMH, KEGG or MetaCyc, so a group may be only a fragment of its pathway.

1. L-Isoleucine:2-oxoglutarate aminotransferase (rxn01575_c), EC 2.6.1.42
   2-Oxoglutarate + L-Isoleucine <=> L-Glutamate + 3MOP  (cytosol)
   Genes: 1590_._192_._peg_._2141

2. L-Valine:2-oxoglutarate aminotransferase (rxn00903_c), EC 2.6.1.42, 2.6.1.6
   2-Oxoglutarate + L-Valine <=> L-Glutamate + 3-Methyl-2-oxobutanoate  (cytosol)
   Genes: 1590_._192_._peg_._2141

3. L-Leucine:2-oxoglutarate aminotransferase (rxn00806_c), EC 2.6.1.42, 2.6.1.6, 2.6.1.67
   2-Oxoglutarate + L-Leucine <=> L-Glutamate + 4MOP  (cytosol)
   Genes: 1590_._192_._peg_._2141